Galactose metabolism in an organism or community that the file does not name
Subsystem of SRR9206390.asm1 (Gibbons-Lab/2021_microbiome_course_data), a genome-scale metabolic model of an organism or community that the file does not name. It holds 5 reactions and 4 genes.
The model file names no subsystems; reactions are grouped by the subsystem or pathway that their identifiers have in BiGG, VMH, KEGG or MetaCyc, so a group may be only a fragment of its pathway.

1. Galactose-6-phosphate isomerase
   D-Galactose 6-phosphate ⇌ D-Tagatose 6-phosphate  (cytosol)
   Genes: k141_45_106

2. CT6PT
   CTP + D-Tagatose 6-phosphate → CDP + H+ + D-Tagatose 1,6-biphosphate  (cytosol)
   Genes: k141_23_136

3. UT6PT
   D-Tagatose 6-phosphate + UTP → H+ + D-Tagatose 1,6-biphosphate + UDP  (cytosol)
   Genes: k141_23_136

4. Aldose 1-epimerase (galactose), EC 5.1.3.3
   Beta D-Galactose → D-Galactose  (cytosol)
   Genes: k141_38_16

5. Raffinose galactohydrolase, EC 3.2.1.22
   H2O + Raffinose → D-Galactose + Sucrose  (cytosol)
   Genes: k141_36_262

Genes: k141_23_136, k141_45_106, k141_38_16, k141_36_262